A KEGG organism pathway
Organism: Pseudomonas monsensis (Prokaryotes > Bacteria > other Gammaproteobacteria > Pseudomonas) (part 1 of 9)
Derived from the reference map by orthology, which does not show that the pathway is active here.

Reaction sequence 1:
(1) Acetyl-[acyl-carrier protein] + Malonyl-[acyl-carrier protein] <=> Acetoacetyl-[acp]. Acetyl-[acyl-carrier protein] + Malonyl-[acyl-carrier protein] <=> Acetoacetyl-[acp] + CO2 + Acyl-carrier protein (R04355, EC 2.3.1.179, 2.3.1.41). Catalysed by 3-oxoacyl-[acyl-carrier-protein] synthase I: fabB (HV782_021515); 3-oxoacyl-[acyl-carrier-protein] synthase II: HV782_004555, fabF (HV782_020625), fabF (HV782_021190).
(2) Acetoacetyl-[acp] <=> (3R)-3-Hydroxybutanoyl-[acyl-carrier protein]. (3R)-3-Hydroxybutanoyl-[acyl-carrier protein] + NADP+ <=> Acetoacetyl-[acp] + NADPH + H+ (R04533, EC 1.1.1.100). Catalysed by 3-oxoacyl-[acyl-carrier protein] reductase: HV782_004270, HV782_004570, HV782_009940, HV782_014665, HV782_015045, fabG (HV782_021200), HV782_023050.
(3) (3R)-3-Hydroxybutanoyl-[acyl-carrier protein] <=> But-2-enoyl-[acyl-carrier protein]. (3R)-3-Hydroxybutanoyl-[acyl-carrier protein] <=> But-2-enoyl-[acyl-carrier protein] + H2O (R04428, EC 4.2.1.59). Catalysed by 3-hydroxyacyl-[acyl-carrier protein] dehydratase / trans-2-decenoyl-[acyl-carrier protein] isomerase: fabA (HV782_021510); 3-hydroxyacyl-[acyl-carrier-protein] dehydratase: fabZ (HV782_006630).
(4) But-2-enoyl-[acyl-carrier protein] <=> Butyryl-[acp]. Butyryl-[acp] + NAD+ <=> But-2-enoyl-[acyl-carrier protein] + NADH + H+ (R04429, EC 1.3.1.9). Catalysed by enoyl-[acyl-carrier protein] reductase I: HV782_017435. Alternatively: Butyryl-[acp] + NADP+ <=> But-2-enoyl-[acyl-carrier protein] + NADPH + H+ (R04430, EC 1.3.1.10). Catalysed by enoyl-[acyl-carrier protein] reductase I: HV782_017435.
(5) Butyryl-[acp] + Malonyl-[acyl-carrier protein] <=> 3-Oxohexanoyl-[acp]. Butyryl-[acp] + Malonyl-[acyl-carrier protein] <=> 3-Oxohexanoyl-[acp] + CO2 + Acyl-carrier protein (R04952, EC 2.3.1.179, 2.3.1.41). Catalysed by 3-oxoacyl-[acyl-carrier-protein] synthase I: fabB; 3-oxoacyl-[acyl-carrier-protein] synthase II: HV782_004555, fabF.
(6) 3-Oxohexanoyl-[acp] <=> (3R)-3-Hydroxyhexanoyl-[acyl-carrier protein]. (3R)-3-Hydroxyhexanoyl-[acyl-carrier protein] + NADP+ <=> 3-Oxohexanoyl-[acp] + NADPH + H+ (R04953, EC 1.1.1.100). Catalysed by 3-oxoacyl-[acyl-carrier protein] reductase: HV782_004270, HV782_004570, HV782_009940, HV782_014665, HV782_015045, fabG, HV782_023050.
(7) (3R)-3-Hydroxyhexanoyl-[acyl-carrier protein] <=> trans-Hex-2-enoyl-[acp]. (3R)-3-Hydroxyhexanoyl-[acyl-carrier protein] <=> trans-Hex-2-enoyl-[acp] + H2O (R04954, EC 4.2.1.59). Catalysed by 3-hydroxyacyl-[acyl-carrier protein] dehydratase / trans-2-decenoyl-[acyl-carrier protein] isomerase: fabA; 3-hydroxyacyl-[acyl-carrier-protein] dehydratase: fabZ.
(8) trans-Hex-2-enoyl-[acp] <=> Hexanoyl-[acp]. Hexanoyl-[acp] + NAD+ <=> trans-Hex-2-enoyl-[acp] + NADH + H+ (R04955, EC 1.3.1.9). Catalysed by enoyl-[acyl-carrier protein] reductase I: HV782_017435. Alternatively: Hexanoyl-[acp] + NADP+ <=> trans-Hex-2-enoyl-[acp] + NADPH + H+ (R04956, EC 1.3.1.10). Catalysed by enoyl-[acyl-carrier protein] reductase I: HV782_017435.
(9) Hexanoyl-[acp] + Malonyl-[acyl-carrier protein] <=> 3-Oxooctanoyl-[acp]. Hexanoyl-[acp] + Malonyl-[acyl-carrier protein] <=> 3-Oxooctanoyl-[acp] + CO2 + Acyl-carrier protein (R04957, EC 2.3.1.179, 2.3.1.41). Catalysed by 3-oxoacyl-[acyl-carrier-protein] synthase I: fabB; 3-oxoacyl-[acyl-carrier-protein] synthase II: HV782_004555, fabF.
(10) 3-Oxooctanoyl-[acp] <=> (3R)-3-Hydroxyoctanoyl-[acyl-carrier protein]. (3R)-3-Hydroxyoctanoyl-[acyl-carrier protein] + NADP+ <=> 3-Oxooctanoyl-[acp] + NADPH + H+ (R04536, EC 1.1.1.100). Catalysed by 3-oxoacyl-[acyl-carrier protein] reductase: HV782_004270, HV782_004570, HV782_009940, HV782_014665, HV782_015045, fabG, HV782_023050.
(11) (3R)-3-Hydroxyoctanoyl-[acyl-carrier protein] <=> trans-Oct-2-enoyl-[acp]. (3R)-3-Hydroxyoctanoyl-[acyl-carrier protein] <=> trans-Oct-2-enoyl-[acp] + H2O (R04537, EC 4.2.1.59). Catalysed by 3-hydroxyacyl-[acyl-carrier protein] dehydratase / trans-2-decenoyl-[acyl-carrier protein] isomerase: fabA; 3-hydroxyacyl-[acyl-carrier-protein] dehydratase: fabZ.
(12) trans-Oct-2-enoyl-[acp] <=> Octanoyl-[acp]. Octanoyl-[acp] + NAD+ <=> trans-Oct-2-enoyl-[acp] + NADH + H+ (R04958, EC 1.3.1.9). Catalysed by enoyl-[acyl-carrier protein] reductase I: HV782_017435. Alternatively: Octanoyl-[acp] + NADP+ <=> trans-Oct-2-enoyl-[acp] + NADPH + H+ (R04959, EC 1.3.1.10). Catalysed by enoyl-[acyl-carrier protein] reductase I: HV782_017435.
(13) Octanoyl-[acp] + Malonyl-[acyl-carrier protein] <=> 3-Oxodecanoyl-[acp]. Octanoyl-[acp] + Malonyl-[acyl-carrier protein] <=> 3-Oxodecanoyl-[acp] + CO2 + Acyl-carrier protein (R04960, EC 2.3.1.179, 2.3.1.41). Catalysed by 3-oxoacyl-[acyl-carrier-protein] synthase I: fabB; 3-oxoacyl-[acyl-carrier-protein] synthase II: HV782_004555, fabF.
(14) 3-Oxodecanoyl-[acp] <=> (3R)-3-Hydroxydecanoyl-[acyl-carrier protein]. (3R)-3-Hydroxydecanoyl-[acyl-carrier protein] + NADP+ <=> 3-Oxodecanoyl-[acp] + NADPH (R04534, EC 1.1.1.100). Catalysed by 3-oxoacyl-[acyl-carrier protein] reductase: HV782_004270, HV782_004570, HV782_009940, HV782_014665, HV782_015045, fabG, HV782_023050.
(15) (3R)-3-Hydroxydecanoyl-[acyl-carrier protein] <=> trans-Dec-2-enoyl-[acp]. (3R)-3-Hydroxydecanoyl-[acyl-carrier protein] <=> trans-Dec-2-enoyl-[acp] + H2O (R04535, EC 4.2.1.59). Catalysed by 3-hydroxyacyl-[acyl-carrier protein] dehydratase / trans-2-decenoyl-[acyl-carrier protein] isomerase: fabA; 3-hydroxyacyl-[acyl-carrier-protein] dehydratase: fabZ.
(16) trans-Dec-2-enoyl-[acp] <=> Decanoyl-[acp]. Decanoyl-[acp] + NAD+ <=> trans-Dec-2-enoyl-[acp] + NADH + H+ (R04961, EC 1.3.1.9). Catalysed by enoyl-[acyl-carrier protein] reductase I: HV782_017435. Alternatively: Decanoyl-[acp] + NADP+ <=> trans-Dec-2-enoyl-[acp] + NADPH + H+ (R04962, EC 1.3.1.10). Catalysed by enoyl-[acyl-carrier protein] reductase I: HV782_017435.
(17) Decanoyl-[acp] + Malonyl-[acyl-carrier protein] <=> 3-Oxododecanoyl-[acp]. Decanoyl-[acp] + Malonyl-[acyl-carrier protein] <=> 3-Oxododecanoyl-[acp] + CO2 + Acyl-carrier protein (R04963, EC 2.3.1.179, 2.3.1.41). Catalysed by 3-oxoacyl-[acyl-carrier-protein] synthase I: fabB; 3-oxoacyl-[acyl-carrier-protein] synthase II: HV782_004555, fabF.
(18) 3-Oxododecanoyl-[acp] <=> (3R)-3-Hydroxydodecanoyl-[acyl-carrier protein]. (3R)-3-Hydroxydodecanoyl-[acyl-carrier protein] + NADP+ <=> 3-Oxododecanoyl-[acp] + NADPH + H+ (R04964, EC 1.1.1.100). Catalysed by 3-oxoacyl-[acyl-carrier protein] reductase: HV782_004270, HV782_004570, HV782_009940, HV782_014665, HV782_015045, fabG, HV782_023050.
(19) (3R)-3-Hydroxydodecanoyl-[acyl-carrier protein] <=> trans-Dodec-2-enoyl-[acp]. (3R)-3-Hydroxydodecanoyl-[acyl-carrier protein] <=> trans-Dodec-2-enoyl-[acp] + H2O (R04965, EC 4.2.1.59). Catalysed by 3-hydroxyacyl-[acyl-carrier protein] dehydratase / trans-2-decenoyl-[acyl-carrier protein] isomerase: fabA; 3-hydroxyacyl-[acyl-carrier-protein] dehydratase: fabZ.
(20) trans-Dodec-2-enoyl-[acp] <=> Dodecanoyl-[acyl-carrier protein]. Dodecanoyl-[acyl-carrier protein] + NAD+ <=> trans-Dodec-2-enoyl-[acp] + NADH + H+ (R04724, EC 1.3.1.9). Catalysed by enoyl-[acyl-carrier protein] reductase I: HV782_017435. Alternatively: Dodecanoyl-[acyl-carrier protein] + NADP+ <=> trans-Dodec-2-enoyl-[acp] + NADPH + H+ (R04725, EC 1.3.1.10). Catalysed by enoyl-[acyl-carrier protein] reductase I: HV782_017435.
(21) Dodecanoyl-[acyl-carrier protein] + Malonyl-[acyl-carrier protein] <=> 3-Oxotetradecanoyl-[acp]. Dodecanoyl-[acyl-carrier protein] + Malonyl-[acyl-carrier protein] <=> 3-Oxotetradecanoyl-[acp] + CO2 + Acyl-carrier protein (R04726, EC 2.3.1.179, 2.3.1.41). Catalysed by 3-oxoacyl-[acyl-carrier-protein] synthase I: fabB; 3-oxoacyl-[acyl-carrier-protein] synthase II: HV782_004555, fabF.
(22) 3-Oxotetradecanoyl-[acp] <=> (3R)-3-Hydroxytetradecanoyl-[acyl-carrier protein]. (3R)-3-Hydroxytetradecanoyl-[acyl-carrier protein] + NADP+ <=> 3-Oxotetradecanoyl-[acp] + NADPH + H+ (R04566, EC 1.1.1.100). Catalysed by 3-oxoacyl-[acyl-carrier protein] reductase: HV782_004270, HV782_004570, HV782_009940, HV782_014665, HV782_015045, fabG, HV782_023050.
(23) (3R)-3-Hydroxytetradecanoyl-[acyl-carrier protein] <=> trans-Tetradec-2-enoyl-[acp]. (3R)-3-Hydroxytetradecanoyl-[acyl-carrier protein] <=> trans-Tetradec-2-enoyl-[acp] + H2O (R04568, EC 4.2.1.59). Catalysed by 3-hydroxyacyl-[acyl-carrier protein] dehydratase / trans-2-decenoyl-[acyl-carrier protein] isomerase: fabA; 3-hydroxyacyl-[acyl-carrier-protein] dehydratase: fabZ.
(24) trans-Tetradec-2-enoyl-[acp] <=> Tetradecanoyl-[acp]. Tetradecanoyl-[acp] + NAD+ <=> trans-Tetradec-2-enoyl-[acp] + NADH + H+ (R04966, EC 1.3.1.9). Catalysed by enoyl-[acyl-carrier protein] reductase I: HV782_017435. Alternatively: Tetradecanoyl-[acp] + NADP+ <=> trans-Tetradec-2-enoyl-[acp] + NADPH + H+ (R04967, EC 1.3.1.10). Catalysed by enoyl-[acyl-carrier protein] reductase I: HV782_017435.
(25) Tetradecanoyl-[acp] + Malonyl-[acyl-carrier protein] <=> 3-Oxohexadecanoyl-[acp]. Tetradecanoyl-[acp] + Malonyl-[acyl-carrier protein] <=> 3-Oxohexadecanoyl-[acp] + CO2 + Acyl-carrier protein (R04968, EC 2.3.1.179, 2.3.1.41). Catalysed by 3-oxoacyl-[acyl-carrier-protein] synthase I: fabB; 3-oxoacyl-[acyl-carrier-protein] synthase II: HV782_004555, fabF.
(26) 3-Oxohexadecanoyl-[acp] <=> (3R)-3-Hydroxypalmitoyl-[acyl-carrier protein]. (3R)-3-Hydroxypalmitoyl-[acyl-carrier protein] + NADP+ <=> 3-Oxohexadecanoyl-[acp] + NADPH + H+ (R04543, EC 1.1.1.100). Catalysed by 3-oxoacyl-[acyl-carrier protein] reductase: HV782_004270, HV782_004570, HV782_009940, HV782_014665, HV782_015045, fabG, HV782_023050.
(27) (3R)-3-Hydroxypalmitoyl-[acyl-carrier protein] <=> trans-Hexadec-2-enoyl-[acp]. (3R)-3-Hydroxypalmitoyl-[acyl-carrier protein] <=> trans-Hexadec-2-enoyl-[acp] + H2O (R04544, EC 4.2.1.59). Catalysed by 3-hydroxyacyl-[acyl-carrier protein] dehydratase / trans-2-decenoyl-[acyl-carrier protein] isomerase: fabA; 3-hydroxyacyl-[acyl-carrier-protein] dehydratase: fabZ.
(28) trans-Hexadec-2-enoyl-[acp] <=> Hexadecanoyl-[acp]. Hexadecanoyl-[acp] + NAD+ <=> trans-Hexadec-2-enoyl-[acp] + NADH + H+ (R04969, EC 1.3.1.9). Catalysed by enoyl-[acyl-carrier protein] reductase I: HV782_017435. Alternatively: Hexadecanoyl-[acp] + NADP+ <=> trans-Hexadec-2-enoyl-[acp] + NADPH + H+ (R04970, EC 1.3.1.10). Catalysed by enoyl-[acyl-carrier protein] reductase I: HV782_017435.

Reaction sequence 2 (genes listed for only part of it):
(1) Palmitoyl-CoA <=> trans-Hexadec-2-enoyl-CoA. Palmitoyl-CoA + FAD <=> trans-Hexadec-2-enoyl-CoA + FADH2 (R01279, EC 1.3.8.7, 1.3.8.8, 1.3.99.-). Catalysed by acyl-CoA dehydrogenase: HV782_010240, HV782_018690; long-chain-acyl-CoA dehydrogenase: HV782_024165; acyl-CoA dehydrogenase: HV782_021335.
(2) trans-Hexadec-2-enoyl-CoA <=> (S)-3-Hydroxyhexadecanoyl-CoA. (S)-3-Hydroxyhexadecanoyl-CoA <=> trans-Hexadec-2-enoyl-CoA + H2O (R04738, EC 4.2.1.17). Catalysed by enoyl-CoA hydratase: HV782_015575; 3-hydroxyacyl-CoA dehydrogenase / enoyl-CoA hydratase / 3-hydroxybutyryl-CoA epimerase: HV782_009780; 3-hydroxyacyl-CoA dehydrogenase / enoyl-CoA hydratase / 3-hydroxybutyryl-CoA epimerase / enoyl-CoA isomerase: fadB (HV782_019835).
(3) (S)-3-Hydroxyhexadecanoyl-CoA <=> 3-Oxopalmitoyl-CoA. (S)-3-Hydroxyhexadecanoyl-CoA + NAD+ <=> 3-Oxopalmitoyl-CoA + NADH + H+ (R04737, EC 1.1.1.35). Catalysed by 3-hydroxyacyl-CoA dehydrogenase / enoyl-CoA hydratase / 3-hydroxybutyryl-CoA epimerase: HV782_009780; 3-hydroxyacyl-CoA dehydrogenase / enoyl-CoA hydratase / 3-hydroxybutyryl-CoA epimerase / enoyl-CoA isomerase: fadB.
(4) 3-Oxopalmitoyl-CoA <=> Tetradecanoyl-CoA + Acetyl-CoA. Tetradecanoyl-CoA + Acetyl-CoA <=> CoA + 3-Oxopalmitoyl-CoA (R03991, EC 2.3.1.16). Catalysed by acetyl-CoA acyltransferase: fadA (HV782_019830), HV782_020910.
(5) Tetradecanoyl-CoA <=> trans-Tetradec-2-enoyl-CoA. Tetradecanoyl-CoA + FAD <=> trans-Tetradec-2-enoyl-CoA + FADH2 (R03990, EC 1.3.8.7, 1.3.8.8, 1.3.99.-). Catalysed by acyl-CoA dehydrogenase: HV782_010240, HV782_018690; long-chain-acyl-CoA dehydrogenase: HV782_024165; acyl-CoA dehydrogenase: HV782_021335.
(6) trans-Tetradec-2-enoyl-CoA <=> (S)-3-Hydroxytetradecanoyl-CoA. (S)-3-Hydroxytetradecanoyl-CoA <=> trans-Tetradec-2-enoyl-CoA + H2O (R04740, EC 4.2.1.17). Catalysed by enoyl-CoA hydratase: HV782_015575; 3-hydroxyacyl-CoA dehydrogenase / enoyl-CoA hydratase / 3-hydroxybutyryl-CoA epimerase: HV782_009780; 3-hydroxyacyl-CoA dehydrogenase / enoyl-CoA hydratase / 3-hydroxybutyryl-CoA epimerase / enoyl-CoA isomerase: fadB.
(7) (S)-3-Hydroxytetradecanoyl-CoA <=> 3-Oxotetradecanoyl-CoA. (S)-3-Hydroxytetradecanoyl-CoA + NAD+ <=> 3-Oxotetradecanoyl-CoA + NADH (R04739, EC 1.1.1.35). Catalysed by 3-hydroxyacyl-CoA dehydrogenase / enoyl-CoA hydratase / 3-hydroxybutyryl-CoA epimerase: HV782_009780; 3-hydroxyacyl-CoA dehydrogenase / enoyl-CoA hydratase / 3-hydroxybutyryl-CoA epimerase / enoyl-CoA isomerase: fadB.
(8) 3-Oxotetradecanoyl-CoA <=> Lauroyl-CoA + Acetyl-CoA. Lauroyl-CoA + Acetyl-CoA <=> CoA + 3-Oxotetradecanoyl-CoA (R03858, EC 2.3.1.16). Catalysed by acetyl-CoA acyltransferase: fadA, HV782_020910.
(9) Lauroyl-CoA <=> 2-trans-Dodecenoyl-CoA. Lauroyl-CoA + FAD <=> 2-trans-Dodecenoyl-CoA + FADH2 (R03857, EC 1.3.8.7, 1.3.8.8, 1.3.99.-). Catalysed by acyl-CoA dehydrogenase: HV782_010240, HV782_018690; long-chain-acyl-CoA dehydrogenase: HV782_024165; acyl-CoA dehydrogenase: HV782_021335.
(10) 2-trans-Dodecenoyl-CoA <=> (S)-3-Hydroxydodecanoyl-CoA. (S)-3-Hydroxydodecanoyl-CoA <=> 2-trans-Dodecenoyl-CoA + H2O (R04170, EC 4.2.1.17). Catalysed by enoyl-CoA hydratase: HV782_015575; 3-hydroxyacyl-CoA dehydrogenase / enoyl-CoA hydratase / 3-hydroxybutyryl-CoA epimerase: HV782_009780; 3-hydroxyacyl-CoA dehydrogenase / enoyl-CoA hydratase / 3-hydroxybutyryl-CoA epimerase / enoyl-CoA isomerase: fadB.
(11) (S)-3-Hydroxydodecanoyl-CoA <=> 3-Oxododecanoyl-CoA. (S)-3-Hydroxydodecanoyl-CoA + NAD+ <=> 3-Oxododecanoyl-CoA + NADH + H+ (R04741, EC 1.1.1.35). Catalysed by 3-hydroxyacyl-CoA dehydrogenase / enoyl-CoA hydratase / 3-hydroxybutyryl-CoA epimerase: HV782_009780; 3-hydroxyacyl-CoA dehydrogenase / enoyl-CoA hydratase / 3-hydroxybutyryl-CoA epimerase / enoyl-CoA isomerase: fadB.
(12) 3-Oxododecanoyl-CoA <=> Decanoyl-CoA + Acetyl-CoA. Decanoyl-CoA + Acetyl-CoA <=> CoA + 3-Oxododecanoyl-CoA (R04742, EC 2.3.1.16). Catalysed by acetyl-CoA acyltransferase: fadA, HV782_020910.
(13) Decanoyl-CoA <=> trans-Dec-2-enoyl-CoA. Decanoyl-CoA + FAD <=> trans-Dec-2-enoyl-CoA + FADH2 (R04754, EC 1.3.8.7, 1.3.8.8, 1.3.99.-). Catalysed by acyl-CoA dehydrogenase: HV782_010240, HV782_018690; long-chain-acyl-CoA dehydrogenase: HV782_024165; acyl-CoA dehydrogenase: HV782_021335.
(14) trans-Dec-2-enoyl-CoA <=> (S)-Hydroxydecanoyl-CoA. (S)-Hydroxydecanoyl-CoA <=> trans-Dec-2-enoyl-CoA + H2O (R04744, EC 4.2.1.17). Catalysed by enoyl-CoA hydratase: HV782_015575; 3-hydroxyacyl-CoA dehydrogenase / enoyl-CoA hydratase / 3-hydroxybutyryl-CoA epimerase: HV782_009780; 3-hydroxyacyl-CoA dehydrogenase / enoyl-CoA hydratase / 3-hydroxybutyryl-CoA epimerase / enoyl-CoA isomerase: fadB.
(15) (S)-Hydroxydecanoyl-CoA <=> 3-Oxodecanoyl-CoA. Reaction R04743. No gene is listed for this step.
(16) 3-Oxodecanoyl-CoA <=> Octanoyl-CoA + Acetyl-CoA. Octanoyl-CoA + Acetyl-CoA <=> CoA + 3-Oxodecanoyl-CoA (R03778, EC 2.3.1.16). Catalysed by acetyl-CoA acyltransferase: fadA, HV782_020910.
(17) Octanoyl-CoA <=> trans-Oct-2-enoyl-CoA. Octanoyl-CoA + FAD <=> trans-Oct-2-enoyl-CoA + FADH2 (R03777, EC 1.3.8.7, 1.3.8.8, 1.3.99.-). Catalysed by acyl-CoA dehydrogenase: HV782_010240, HV782_018690; long-chain-acyl-CoA dehydrogenase: HV782_024165; acyl-CoA dehydrogenase: HV782_021335.
(18) trans-Oct-2-enoyl-CoA <=> (S)-3-Hydroxyoctanoyl-CoA. (S)-3-Hydroxyoctanoyl-CoA <=> trans-Oct-2-enoyl-CoA + H2O (R04746, EC 4.2.1.17). Catalysed by enoyl-CoA hydratase: HV782_015575; 3-hydroxyacyl-CoA dehydrogenase / enoyl-CoA hydratase / 3-hydroxybutyryl-CoA epimerase: HV782_009780; 3-hydroxyacyl-CoA dehydrogenase / enoyl-CoA hydratase / 3-hydroxybutyryl-CoA epimerase / enoyl-CoA isomerase: fadB.
(19) (S)-3-Hydroxyoctanoyl-CoA <=> 3-Oxooctanoyl-CoA. (S)-3-Hydroxyoctanoyl-CoA + NAD+ <=> 3-Oxooctanoyl-CoA + NADH + H+ (R04745, EC 1.1.1.35). Catalysed by 3-hydroxyacyl-CoA dehydrogenase / enoyl-CoA hydratase / 3-hydroxybutyryl-CoA epimerase: HV782_009780; 3-hydroxyacyl-CoA dehydrogenase / enoyl-CoA hydratase / 3-hydroxybutyryl-CoA epimerase / enoyl-CoA isomerase: fadB.
(20) 3-Oxooctanoyl-CoA <=> Hexanoyl-CoA + Acetyl-CoA. Hexanoyl-CoA + Acetyl-CoA <=> CoA + 3-Oxooctanoyl-CoA (R04747, EC 2.3.1.16). Catalysed by acetyl-CoA acyltransferase: fadA, HV782_020910.
(21) Hexanoyl-CoA <=> trans-Hex-2-enoyl-CoA. Hexanoyl-CoA + FAD <=> trans-Hex-2-enoyl-CoA + FADH2 (R04751, EC 1.3.8.1, 1.3.8.7, 1.3.8.8, 1.3.99.-). Catalysed by butyryl-CoA dehydrogenase: HV782_015580; acyl-CoA dehydrogenase: HV782_010240, HV782_018690; long-chain-acyl-CoA dehydrogenase: HV782_024165; acyl-CoA dehydrogenase: HV782_021335.
(22) trans-Hex-2-enoyl-CoA <=> (S)-Hydroxyhexanoyl-CoA. (S)-Hydroxyhexanoyl-CoA <=> trans-Hex-2-enoyl-CoA + H2O (R04749, EC 4.2.1.17). Catalysed by enoyl-CoA hydratase: HV782_015575; 3-hydroxyacyl-CoA dehydrogenase / enoyl-CoA hydratase / 3-hydroxybutyryl-CoA epimerase: HV782_009780; 3-hydroxyacyl-CoA dehydrogenase / enoyl-CoA hydratase / 3-hydroxybutyryl-CoA epimerase / enoyl-CoA isomerase: fadB.
(23) (S)-Hydroxyhexanoyl-CoA <=> 3-Oxohexanoyl-CoA. (S)-Hydroxyhexanoyl-CoA + NAD+ <=> 3-Oxohexanoyl-CoA + NADH + H+ (R04748, EC 1.1.1.35). Catalysed by 3-hydroxyacyl-CoA dehydrogenase / enoyl-CoA hydratase / 3-hydroxybutyryl-CoA epimerase: HV782_009780; 3-hydroxyacyl-CoA dehydrogenase / enoyl-CoA hydratase / 3-hydroxybutyryl-CoA epimerase / enoyl-CoA isomerase: fadB.
(24) 3-Oxohexanoyl-CoA <=> Butanoyl-CoA + Acetyl-CoA. Acetyl-CoA + Butanoyl-CoA <=> CoA + 3-Oxohexanoyl-CoA (R01177, EC 2.3.1.16, 2.3.1.9). Catalysed by acetyl-CoA C-acetyltransferase: HV782_004275, HV782_009775, HV782_011700, HV782_015585; acetyl-CoA acyltransferase: fadA, HV782_020910.
(25) Butanoyl-CoA <=> Crotonoyl-CoA. Butanoyl-CoA + FAD <=> FADH2 + Crotonoyl-CoA (R01175, EC 1.3.8.1, 1.3.8.7, 1.3.99.-). Catalysed by butyryl-CoA dehydrogenase: HV782_015580; acyl-CoA dehydrogenase: HV782_010240, HV782_018690; acyl-CoA dehydrogenase: HV782_021335.
(26) Crotonoyl-CoA <=> (S)-3-Hydroxybutanoyl-CoA. (S)-3-Hydroxybutanoyl-CoA <=> Crotonoyl-CoA + H2O (R03026, EC 4.2.1.17). Catalysed by enoyl-CoA hydratase: HV782_015575; 3-hydroxyacyl-CoA dehydrogenase / enoyl-CoA hydratase / 3-hydroxybutyryl-CoA epimerase: HV782_009780; 3-hydroxyacyl-CoA dehydrogenase / enoyl-CoA hydratase / 3-hydroxybutyryl-CoA epimerase / enoyl-CoA isomerase: fadB.
(27) (S)-3-Hydroxybutanoyl-CoA <=> Acetoacetyl-CoA. (S)-3-Hydroxybutanoyl-CoA + NAD+ <=> Acetoacetyl-CoA + NADH + H+ (R01975, EC 1.1.1.35). Catalysed by 3-hydroxyacyl-CoA dehydrogenase / enoyl-CoA hydratase / 3-hydroxybutyryl-CoA epimerase: HV782_009780; 3-hydroxyacyl-CoA dehydrogenase / enoyl-CoA hydratase / 3-hydroxybutyryl-CoA epimerase / enoyl-CoA isomerase: fadB.
(28) Acetoacetyl-CoA <=> Acetyl-CoA. 2 Acetyl-CoA <=> CoA + Acetoacetyl-CoA (R00238, EC 2.3.1.16, 2.3.1.9). Catalysed by acetyl-CoA C-acetyltransferase: HV782_004275, HV782_009775, HV782_011700, HV782_015585; acetyl-CoA acyltransferase: fadA, HV782_020910.

Reaction sequence 3:
(1) Acetyl-CoA + Oxaloacetate <=> Citrate. Citrate + CoA <=> Acetyl-CoA + H2O + Oxaloacetate (R00351, EC 2.3.3.1, 2.3.3.5). Catalysed by citrate synthase: gltA (HV782_009070); 2-methylcitrate synthase: prpC (HV782_010000).
(2) Citrate <=> Isocitrate. Citrate <=> cis-Aconitate + H2O (R01325, EC 4.2.1.3). Catalysed by aconitate hydratase 2 / 2-methylisocitrate dehydratase: acnB (HV782_012035); aconitate hydratase A / 2-methylisocitrate dehydratase: acnA (HV782_019890). Then: Isocitrate <=> cis-Aconitate + H2O (R01900, EC 4.2.1.3). Catalysed by aconitate hydratase 2 / 2-methylisocitrate dehydratase: acnB; aconitate hydratase A / 2-methylisocitrate dehydratase: acnA. Alternatively: Citrate <=> Isocitrate (R01324, EC 4.2.1.3). Catalysed by aconitate hydratase 2 / 2-methylisocitrate dehydratase: acnB; aconitate hydratase A / 2-methylisocitrate dehydratase: acnA.
(3) Isocitrate <=> 2-Oxoglutarate. Isocitrate + NADP+ <=> Oxalosuccinate + NADPH + H+ (R01899, EC 1.1.1.42). Catalysed by isocitrate dehydrogenase: icd (HV782_018375), HV782_018380. Then: Oxalosuccinate <=> 2-Oxoglutarate + CO2 (R00268, EC 1.1.1.42). Catalysed by isocitrate dehydrogenase: icd, HV782_018380. Alternatively: Isocitrate + NADP+ <=> 2-Oxoglutarate + CO2 + NADPH + H+ (R00267, EC 1.1.1.42). Catalysed by isocitrate dehydrogenase: icd, HV782_018380.
(4) 2-Oxoglutarate + Enzyme N6-(lipoyl)lysine => [Dihydrolipoyllysine-residue succinyltransferase] S-succinyldihydrolipoyllysine. 2-Oxoglutarate + Thiamin diphosphate <=> 3-Carboxy-1-hydroxypropyl-ThPP + CO2 (R00621, EC 1.2.4.2). Catalysed by 2-oxoglutarate dehydrogenase E1 component: HV782_009095. Then: 3-Carboxy-1-hydroxypropyl-ThPP + Enzyme N6-(lipoyl)lysine <=> [Dihydrolipoyllysine-residue succinyltransferase] S-succinyldihydrolipoyllysine + Thiamin diphosphate (R03316, EC 1.2.4.2). Catalysed by 2-oxoglutarate dehydrogenase E1 component: HV782_009095. Alternatively: 2-Oxoglutarate + Enzyme N6-(lipoyl)lysine <=> [Dihydrolipoyllysine-residue succinyltransferase] S-succinyldihydrolipoyllysine + CO2 (R01700, EC 1.2.4.2). Catalysed by 2-oxoglutarate dehydrogenase E1 component: HV782_009095.
(5) [Dihydrolipoyllysine-residue succinyltransferase] S-succinyldihydrolipoyllysine => Succinyl-CoA + Enzyme N6-(dihydrolipoyl)lysine. Succinyl-CoA + Enzyme N6-(dihydrolipoyl)lysine <=> CoA + [Dihydrolipoyllysine-residue succinyltransferase] S-succinyldihydrolipoyllysine (R02570, EC 2.3.1.61). Catalysed by 2-oxoglutarate dehydrogenase E2 component (dihydrolipoamide succinyltransferase): odhB (HV782_009100).
(6) Enzyme N6-(dihydrolipoyl)lysine <=> Enzyme N6-(lipoyl)lysine. Enzyme N6-(dihydrolipoyl)lysine + NAD+ <=> Enzyme N6-(lipoyl)lysine + NADH + H+ (R07618, EC 1.8.1.4). Catalysed by dihydrolipoyl dehydrogenase: lpdA (HV782_000850), lpdA (HV782_009105), lpdA (HV782_017965).
(7) Succinyl-CoA <=> Succinate. ATP + Succinate + CoA <=> ADP + Orthophosphate + Succinyl-CoA (R00405, EC 6.2.1.5). Catalysed by succinyl-CoA synthetase alpha subunit: sucD (HV782_009115); succinyl-CoA synthetase beta subunit: sucC (HV782_009110). Alternatively: Succinyl-CoA + Acetate <=> Acetyl-CoA + Succinate (R10343, EC 2.8.3.18). Catalysed by succinyl-CoA:acetate CoA-transferase: HV782_001600.
(8) Succinate <=> Fumarate. Quinone + Succinate <=> Hydroquinone + Fumarate (R02164, EC 1.3.5.1). Catalysed by succinate dehydrogenase flavoprotein subunit: sdhA (HV782_009085); succinate dehydrogenase iron-sulfur subunit: HV782_009090; succinate dehydrogenase cytochrome b subunit: sdhC (HV782_009075); succinate dehydrogenase membrane anchor subunit: sdhD (HV782_009080).
(9) Fumarate <=> (S)-Malate. (S)-Malate <=> Fumarate + H2O (R01082, EC 4.2.1.2). Catalysed by fumarate hydratase, class I: HV782_022770; fumarate hydratase, class II: HV782_005300, HV782_020895.
(10) (S)-Malate <=> Oxaloacetate. (S)-Malate + Quinone <=> Oxaloacetate + Hydroquinone (R00361, EC 1.1.5.4). Catalysed by malate dehydrogenase (quinone): mqo (HV782_011825), mqo (HV782_024335).

Reaction sequence 4 (genes listed for only part of it):
(1) GTP <=> Formamidopyrimidine nucleoside triphosphate. GTP + H2O <=> Formamidopyrimidine nucleoside triphosphate (R00428, EC 3.5.4.16). Catalysed by GTP cyclohydrolase IA: folE (HV782_005520), folE (HV782_009610), folE (HV782_015195); GTP cyclohydrolase IB: HV782_000770.
(2) Formamidopyrimidine nucleoside triphosphate <=> 2,5-Diaminopyrimidine nucleoside triphosphate. Formamidopyrimidine nucleoside triphosphate + H2O <=> 2,5-Diaminopyrimidine nucleoside triphosphate + Formate (R05046, EC 3.5.4.16). Catalysed by GTP cyclohydrolase IA: folE; GTP cyclohydrolase IB: HV782_000770.
(3) 2,5-Diaminopyrimidine nucleoside triphosphate <=> 2,5-Diamino-6-(5'-triphosphoryl-3',4'-trihydroxy-2'-oxopentyl)-amino-4-oxopyrimidine (R05048, EC 3.5.4.16). Catalysed by GTP cyclohydrolase IA: folE; GTP cyclohydrolase IB: HV782_000770.
(4) 2,5-Diamino-6-(5'-triphosphoryl-3',4'-trihydroxy-2'-oxopentyl)-amino-4-oxopyrimidine <=> 7,8-Dihydroneopterin 3'-triphosphate. 7,8-Dihydroneopterin 3'-triphosphate + H2O <=> 2,5-Diamino-6-(5'-triphosphoryl-3',4'-trihydroxy-2'-oxopentyl)-amino-4-oxopyrimidine (R04639, EC 3.5.4.16). Catalysed by GTP cyclohydrolase IA: folE; GTP cyclohydrolase IB: HV782_000770.
(5) 7,8-Dihydroneopterin 3'-triphosphate <=> Dihydroneopterin phosphate. Reaction R04638. No gene is listed for this step.
(6) Dihydroneopterin phosphate <=> 7,8-Dihydroneopterin. Reaction R04621. No gene is listed for this step.
  Alternative to steps 5-6: 7,8-Dihydroneopterin 3'-triphosphate <=> 7,8-Dihydroneopterin. 7,8-Dihydroneopterin 3'-triphosphate + 3 H2O <=> 7,8-Dihydroneopterin + 3 Orthophosphate (R04620, EC 3.1.3.1). Catalysed by alkaline phosphatase D: HV782_003240, HV782_005025, HV782_017175.
(7) 7,8-Dihydroneopterin <=> 6-(Hydroxymethyl)-7,8-dihydropterin. 7,8-Dihydroneopterin <=> Glycolaldehyde + 6-(Hydroxymethyl)-7,8-dihydropterin (R03504, EC 4.1.2.25). Catalysed by 7,8-dihydroneopterin aldolase/epimerase/oxygenase: folB (HV782_026570).
(8) 6-(Hydroxymethyl)-7,8-dihydropterin <=> 6-Hydroxymethyl-7,8-dihydropterin diphosphate. ATP + 6-(Hydroxymethyl)-7,8-dihydropterin <=> AMP + 6-Hydroxymethyl-7,8-dihydropterin diphosphate (R03503, EC 2.7.6.3). Catalysed by 2-amino-4-hydroxy-6-hydroxymethyldihydropteridine diphosphokinase: folK (HV782_024795), folK (HV782_026565).
(9) From the product of step 7: 6-(Hydroxymethyl)-7,8-dihydropterin <=> Dihydropteroate. 6-(Hydroxymethyl)-7,8-dihydropterin + 4-Aminobenzoate <=> Dihydropteroate + H2O (R03066, EC 2.5.1.15). Catalysed by dihydropteroate synthase: folP (HV782_004890).
(10) From the product of step 8: 6-Hydroxymethyl-7,8-dihydropterin diphosphate <=> Dihydropteroate. 6-Hydroxymethyl-7,8-dihydropterin diphosphate + 4-Aminobenzoate <=> Diphosphate + Dihydropteroate (R03067, EC 2.5.1.15). Catalysed by dihydropteroate synthase: folP.
(11) Dihydropteroate <=> Dihydrofolate. ATP + Dihydropteroate + L-Glutamate <=> ADP + Orthophosphate + Dihydrofolate (R02237, EC 6.3.2.12, 6.3.2.17). Catalysed by dihydrofolate synthase / folylpolyglutamate synthase: folC (HV782_010750).
(12) Dihydrofolate <=> Tetrahydrofolate. Tetrahydrofolate + NAD+ <=> Dihydrofolate + NADH + H+ (R00936, EC 1.5.1.3). Catalysed by dihydrofolate reductase: HV782_027625; dihydromonapterin reductase / dihydrofolate reductase: folM (HV782_005525). Alternatively: Tetrahydrofolate + NADP+ <=> Dihydrofolate + NADPH + H+ (R00939, EC 1.5.1.3). Catalysed by dihydrofolate reductase: HV782_027625; dihydromonapterin reductase / dihydrofolate reductase: folM.

Reaction sequence 5:
(1) 5-Phospho-alpha-D-ribose 1-diphosphate + L-Glutamine <=> 5-Phosphoribosylamine. 5-Phosphoribosylamine + Diphosphate + L-Glutamate <=> L-Glutamine + 5-Phospho-alpha-D-ribose 1-diphosphate + H2O (R01072, EC 2.4.2.14). Catalysed by amidophosphoribosyltransferase: purF (HV782_010765).
(2) 5-Phosphoribosylamine <=> 5'-Phosphoribosylglycinamide. ATP + 5-Phosphoribosylamine + Glycine <=> ADP + Orthophosphate + 5'-Phosphoribosylglycinamide (R04144, EC 6.3.4.13). Catalysed by phosphoribosylamine---glycine ligase: purD (HV782_004060).
(3) 5'-Phosphoribosylglycinamide <=> 5'-Phosphoribosyl-N-formylglycinamide. 10-Formyltetrahydrofolate + 5'-Phosphoribosylglycinamide <=> Tetrahydrofolate + 5'-Phosphoribosyl-N-formylglycinamide (R04325, EC 2.1.2.2). Catalysed by phosphoribosylglycinamide formyltransferase 1: purN (HV782_009185). Alternatively: Formate + ATP + 5'-Phosphoribosylglycinamide <=> ADP + Orthophosphate + 5'-Phosphoribosyl-N-formylglycinamide (R06974, EC 6.3.1.21). Catalysed by phosphoribosylglycinamide formyltransferase 2: purT (HV782_006145).
(4) 5'-Phosphoribosyl-N-formylglycinamide <=> 2-(Formamido)-N1-(5'-phosphoribosyl)acetamidine. ATP + 5'-Phosphoribosyl-N-formylglycinamide + L-Glutamine + H2O <=> ADP + Orthophosphate + 2-(Formamido)-N1-(5'-phosphoribosyl)acetamidine + L-Glutamate (R04463, EC 6.3.5.3). Catalysed by phosphoribosylformylglycinamidine synthase: purL (HV782_006055).
(5) 2-(Formamido)-N1-(5'-phosphoribosyl)acetamidine <=> Aminoimidazole ribotide. ATP + 2-(Formamido)-N1-(5'-phosphoribosyl)acetamidine <=> ADP + Orthophosphate + Aminoimidazole ribotide (R04208, EC 6.3.3.1). Catalysed by phosphoribosylformylglycinamidine cyclo-ligase: purM (HV782_009190).
(6) Aminoimidazole ribotide <=> 5-Carboxyamino-1-(5-phospho-D-ribosyl)imidazole. ATP + Aminoimidazole ribotide + HCO3- <=> ADP + Orthophosphate + 5-Carboxyamino-1-(5-phospho-D-ribosyl)imidazole (R07404, EC 6.3.4.18). Catalysed by 5-(carboxyamino)imidazole ribonucleotide synthase: HV782_000565.
(7) 5-Carboxyamino-1-(5-phospho-D-ribosyl)imidazole <=> 1-(5-Phospho-D-ribosyl)-5-amino-4-imidazolecarboxylate (R07405, EC 5.4.99.18). Catalysed by 5-(carboxyamino)imidazole ribonucleotide mutase: purE (HV782_000570).
(8) 1-(5-Phospho-D-ribosyl)-5-amino-4-imidazolecarboxylate <=> 1-(5'-Phosphoribosyl)-5-amino-4-(N-succinocarboxamide)-imidazole. ATP + 1-(5-Phospho-D-ribosyl)-5-amino-4-imidazolecarboxylate + L-Aspartate <=> ADP + Orthophosphate + 1-(5'-Phosphoribosyl)-5-amino-4-(N-succinocarboxamide)-imidazole (R04591, EC 6.3.2.6). Catalysed by phosphoribosylaminoimidazole-succinocarboxamide synthase: HV782_007870.
(9) 1-(5'-Phosphoribosyl)-5-amino-4-(N-succinocarboxamide)-imidazole <=> 1-(5'-Phosphoribosyl)-5-amino-4-imidazolecarboxamide. 1-(5'-Phosphoribosyl)-5-amino-4-(N-succinocarboxamide)-imidazole <=> Fumarate + 1-(5'-Phosphoribosyl)-5-amino-4-imidazolecarboxamide (R04559, EC 4.3.2.2). Catalysed by adenylosuccinate lyase: purB (HV782_018400).
(10) 1-(5'-Phosphoribosyl)-5-amino-4-imidazolecarboxamide <=> 1-(5'-Phosphoribosyl)-5-formamido-4-imidazolecarboxamide. 10-Formyltetrahydrofolate + 1-(5'-Phosphoribosyl)-5-amino-4-imidazolecarboxamide <=> Tetrahydrofolate + 1-(5'-Phosphoribosyl)-5-formamido-4-imidazolecarboxamide (R04560, EC 2.1.2.3). Catalysed by phosphoribosylaminoimidazolecarboxamide formyltransferase / IMP cyclohydrolase: purH (HV782_004065).
(11) 1-(5'-Phosphoribosyl)-5-formamido-4-imidazolecarboxamide <=> IMP. IMP + H2O <=> 1-(5'-Phosphoribosyl)-5-formamido-4-imidazolecarboxamide (R01127, EC 3.5.4.10). Catalysed by phosphoribosylaminoimidazolecarboxamide formyltransferase / IMP cyclohydrolase: purH.

This pathway is Metabolic pathways - Pseudomonas monsensis.
KEGG pathway pmoe01100
Class: Pathway map
